Fatty acid elongation in Luteipulveratus mongoliensis
Subsystem of KBase model GCF_001190945.1, a genome-scale metabolic model of Luteipulveratus mongoliensis. It holds 17 reactions and 18 genes.
The model file names no subsystems; reactions are grouped by the subsystem or pathway that their identifiers have in BiGG, VMH, KEGG or MetaCyc, so a group may be only a fragment of its pathway.

1. (S)-3-Hydroxyhexadecanoyl-CoA:NAD+ oxidoreductase (rxn03239_c0), EC 1.1.1.211, 1.1.1.35
   NAD + (S)-3-Hydroxyhexadecanoyl-CoA ⇌ NADH + H+ + 3-Oxopalmitoyl-CoA  (cytosol)
   Genes: VV02_RS07810 and VV02_RS19330 and VV02_RS00105 and VV02_RS16195 and VV02_RS25190

2. myristoyl-CoA:acetylCoA C-myristoyltransferase (rxn02804_c0), EC 2.3.1.155, 2.3.1.16
   Acetyl-CoA + Myristoyl-CoA ⇌ CoA + 3-Oxopalmitoyl-CoA  (cytosol)
   Genes: VV02_RS22330 and VV02_RS19285 and VV02_RS21550 and VV02_RS00110 and VV02_RS16190 and VV02_RS08920

3. Hexanoyl-CoA:acetyl-CoA C-acyltransferase (rxn03248_c0), EC 2.3.1.16
   Acetyl-CoA + Hexanoyl-CoA ⇌ CoA + 3-Oxooctanoyl-CoA  (cytosol)
   Genes: VV02_RS22330 and VV02_RS19285 and VV02_RS21550 and VV02_RS00110 and VV02_RS16190 and VV02_RS08920

4. (S)-Hydroxyoctanoyl-CoA:NAD+ oxidoreductase (rxn03246_c0), EC 1.1.1.211, 1.1.1.35
   NAD + (S)-Hydroxyoctanoyl-CoA ⇌ NADH + H+ + 3-Oxooctanoyl-CoA  (cytosol)
   Genes: VV02_RS07810 and VV02_RS19330 and VV02_RS00105 and VV02_RS16195 and VV02_RS25190

5. (S)-Hydroxydecanoyl-CoA hydro-lyase (rxn03245_c0), EC 4.2.1.17, 4.2.1.74
   (S)-Hydroxydecanoyl-CoA ⇌ H2O + (2E)-Decenoyl-CoA  (cytosol)
   Genes: VV02_RS14615 and VV02_RS16195 and VV02_RS05335 and VV02_RS23810 and VV02_RS03875 and VV02_RS19060 and VV02_RS23595 and VV02_RS20265

6. (S)-3-Hydroxydodecanoyl-CoA hydro-lyase (rxn02911_c0), EC 4.2.1.17, 4.2.1.74
   (S)-3-Hydroxydodecanoyl-CoA ⇌ H2O + (2E)-Dodecenoyl-CoA  (cytosol)
   Genes: VV02_RS14615 and VV02_RS05335 and VV02_RS20265 and VV02_RS23810 and VV02_RS03875 and VV02_RS19060 and VV02_RS23595 and VV02_RS16195

7. (S)-3-Hydroxytetradecanoyl-CoA:NAD+ oxidoreductase (rxn06777_c0), EC 1.1.1.211, 1.1.1.35
   NAD + (S)-3-Hydroxytetradecanoyl-CoA ⇌ NADH + H+ + 3-Oxotetradecanoyl-CoA  (cytosol)
   Genes: VV02_RS07810 and VV02_RS19330 and VV02_RS00105 and VV02_RS16195 and VV02_RS25190

8. Lauroyl-CoA:acetyl-CoA C-acyltransferase (rxn06510_c0), EC 2.3.1.16
   Acetyl-CoA + Lauroyl-CoA ⇌ CoA + 3-Oxotetradecanoyl-CoA  (cytosol)
   Genes: VV02_RS22330 and VV02_RS19285 and VV02_RS21550 and VV02_RS00110 and VV02_RS16190 and VV02_RS08920

9. (S)-3-Hydroxyhexadecanoyl-CoA hydro-lyase (rxn03240_c0), EC 4.2.1.17, 4.2.1.74
   (S)-3-Hydroxyhexadecanoyl-CoA ⇌ H2O + (2E)-Hexadecenoyl-CoA  (cytosol)
   Genes: VV02_RS14615 and VV02_RS16195 and VV02_RS05335 and VV02_RS23810 and VV02_RS03875 and VV02_RS19060 and VV02_RS23595 and VV02_RS20265

10. (S)-Hydroxydecanoyl-CoA:NAD+ oxidoreductase (rxn03244_c0), EC 1.1.1.211, 1.1.1.35
   NAD + (S)-Hydroxydecanoyl-CoA ⇌ NADH + H+ + 3-Oxodecanoyl-CoA  (cytosol)
   Genes: VV02_RS07810 and VV02_RS19330 and VV02_RS00105 and VV02_RS16195 and VV02_RS25190

11. Octanoyl-CoA:acetyl-CoA C-acyltransferase (rxn02680_c0), EC 2.3.1.16
   Acetyl-CoA + Octanoyl-CoA ⇌ CoA + 3-Oxodecanoyl-CoA  (cytosol)
   Genes: VV02_RS22330 and VV02_RS19285 and VV02_RS21550 and VV02_RS00110 and VV02_RS16190 and VV02_RS08920

12. (S)-Hydroxyoctanoyl-CoA hydro-lyase (rxn03247_c0), EC 4.2.1.17, 4.2.1.74
   (S)-Hydroxyoctanoyl-CoA ⇌ H2O + (2E)-Octenoyl-CoA  (cytosol)
   Genes: VV02_RS14615 and VV02_RS05335 and VV02_RS16195 and VV02_RS23810 and VV02_RS03875 and VV02_RS19060 and VV02_RS23595 and VV02_RS20265

13. Decanoyl-CoA:acetyl-CoA C-acyltransferase (rxn03243_c0), EC 2.3.1.16
   Acetyl-CoA + Decanoyl-CoA ⇌ CoA + 3-Oxododecanoyl-CoA  (cytosol)
   Genes: VV02_RS22330 and VV02_RS19285 and VV02_RS21550 and VV02_RS00110 and VV02_RS16190 and VV02_RS08920

14. (S)-3-Hydroxydodecanoyl-CoA:NAD+ oxidoreductase (rxn03242_c0), EC 1.1.1.211, 1.1.1.35
   NAD + (S)-3-Hydroxydodecanoyl-CoA ⇌ NADH + H+ + 3-Oxododecanoyl-CoA  (cytosol)
   Genes: VV02_RS07810 and VV02_RS19330 and VV02_RS00105 and VV02_RS16195 and VV02_RS25190

15. (S)-Hydroxyhexanoyl-CoA:NAD+ oxidoreductase (rxn03249_c0), EC 1.1.1.211, 1.1.1.35
   NAD + (S)-Hydroxyhexanoyl-CoA ⇌ NADH + H+ + 3-Oxohexanoyl-CoA  (cytosol)
   Genes: VV02_RS19330 and VV02_RS00105 and VV02_RS25190 and VV02_RS16195 and VV02_RS07810

16. butanoyl-CoA:acetyl-CoA C-butanoyltransferase (rxn00874_c0), EC 2.3.1.16, 2.3.1.9
   Acetyl-CoA + Butyryl-CoA ⇌ CoA + 3-Oxohexanoyl-CoA  (cytosol)
   Genes: (VV02_RS22330 and VV02_RS19285 and VV02_RS21550 and VV02_RS00110 and VV02_RS16190 and VV02_RS08920) or (VV02_RS22330 and VV02_RS19285 and VV02_RS21550 and VV02_RS00110 and VV02_RS08920)

17. (S)-3-Hydroxytetradecanoyl-CoA hydro-lyase (rxn03241_c0), EC 4.2.1.17, 4.2.1.74
   (S)-3-Hydroxytetradecanoyl-CoA ⇌ H2O + (2E)-Tetradecenoyl-CoA  (cytosol)
   Genes: VV02_RS14615 and VV02_RS16195 and VV02_RS05335 and VV02_RS23810 and VV02_RS03875 and VV02_RS19060 and VV02_RS23595 and VV02_RS20265